Exchange and demand reactions in an organism or community that the file does not name
Subsystem of bg11-EX_photon_e:478.046-control_6h_30Context_Model (extrevaro/e-merlin), a genome-scale metabolic model of an organism or community that the file does not name. It holds 19 reactions.

Boundary reactions, extracellular space, enters the system: Light.

Boundary reactions, extracellular space, both ways: Calcium; Co2+; H+; H2O; O2; CO2; Nitrate; Potassium; Sulfate; Phosphate; Molybdate; Iron (Fe3+); Fe2+; Sodium; Manganese; Magnesium; Copper; Zinc.